Leaf61 (apachecolab/GEM-Generation-Pipeline): Others
Organism: an organism or community that the file does not name
3 reactions and 1 gene.

1. 2,3-dihydroxybenzoate adenylate synthase, EC 2.7.7.58
   2,3-Dihydroxybenzoate + ATP + H+ => (2,3-Dihydroxybenzoyl)adenylate + Diphosphate  (cytosol)
   Rhea 20229, 20230; KEGG R01504; MetaNetX MNXR97369

2. Tartrate decarboxylase, EC 4.1.1.73
   H+ + L-tartrate => CO_2 + (R)-Glycerate  (cytosol)
   Genes: WP_056141523.1
   Rhea 13317, 13318; KEGG R01751; MetaNetX MNXR104719

3. Tricarballylate oxidase
   Ubiquinone-8 + Tricarballylate => Cis-Aconitate + Ubiquinol-8  (cytosol)
   MetaNetX MNXR104737